One subsystem of OptFlux repository model iLB1027_lipid, a genome-scale metabolic model of an organism that the file does not name: 1 reaction and 2 genes.
The model file names no subsystems; reactions are grouped by the subsystem or pathway that their identifiers have in BiGG, VMH, KEGG or MetaCyc, so a group may be only a fragment of its pathway.

1. Trehalose-6-phosphate synthase/phosphatase
   D-Glucose 6-phosphate + UDP-glucose + H2O → H+ + UDP + Trehalose + Phosphate  (cytoplasm)
   Genes: G_312037 or G_302677

Genes: G_312037, G_302677

Subsystem: Starch and sucrose metabolism